Cardiolipin Biosynthesis CL(12:0/15:0/15:0/i-19:0) (SMP0190317, PW192009)

Organism: Homo sapiens
Category: Metabolite Pathway / Metabolic

Summary
Cardiolipin (CL) is an important component of the inner mitochondrial membrane where it constitutes about 20% of the total lipid composition. It is essential for the optimal function of numerous enzymes that are involved in mitochondrial energy metabolism (Wikipedia). Cardiolipin biosynthesis occurs mainly in the mitochondria, but there also exists an alternative synthesis route for CDP-diacylglycerol that takes place in the endoplasmic reticulum. This second route may supplement this pathway. All membrane-localized enzymes are coloured dark green in the image. First, dihydroxyacetone phosphate (or glycerone phosphate) from glycolysis is used by the cytosolic enzyme glycerol-3-phosphate dehydrogenase [NAD(+)] to synthesize sn-glycerol 3-phosphate. Second, the mitochondrial outer membrane enzyme glycerol-3-phosphate acyltransferase esterifies an acyl-group to the sn-1 position of sn-glycerol 3-phosphate to form 1-acyl-sn-glycerol 3-phosphate (lysophosphatidic acid or LPA). Third, the enzyme 1-acyl-sn-glycerol-3-phosphate acyltransferase converts LPA into phosphatidic acid (PA or 1,2-diacyl-sn-glycerol 3-phosphate) by esterifying an acyl-group to the sn-2 position of the glycerol backbone. PA is then transferred to the inner mitochondrial membrane to continue cardiolipin synthesis. Fourth, magnesium-dependent phosphatidate cytidylyltransferase catalyzes the conversion of PA into CDP-diacylglycerol. Fifth, CDP-diacylglycerol--glycerol-3-phosphate 3-phosphatidyltransferase synthesizes phosphatidylglycerophosphate (PGP). Sixth, phosphatidylglycerophosphatase and protein-tyrosine phosphatase dephosphorylates PGP to form phosphatidylglycerol (PG). Last, cardiolipin synthase catalyzes the synthesis of cardiolipin by transferring a phosphatidyl group from a second CDP-diacylglycerol to PG. It requires a divalent metal cation cofactor.

Reactions among these elements
1. Dihydroxyacetone phosphate + NADH => Glycerol 3-phosphate + NAD; catalyst: Glycerol-3-phosphate dehydrogenase [NAD(+)], cytoplasmic (GPD1)
2. Lauroyl-CoA + Glycerol 3-phosphate => Coenzyme A + LysoPA(12:0/0:0); catalyst: Glycerol-3-phosphate acyltransferase (GPAM), glycerol-3-phosphate acyltransferase

Proteins
Glycerol-3-phosphate dehydrogenase [NAD(+)], cytoplasmic (GPD1, P21695); 1-Acyl-sn-glycerol-3-phosphate acyltransferase epsilon (AGPAT5, Q9NUQ2); Phosphatidate cytidylyltransferase 2 (CDS2, O95674); CDP-diacylglycerol--glycerol-3-phosphate 3-phosphatidyltransferase, mitochondrial (PGS1, Q32NB8); Phosphatidylglycerophosphatase and protein-tyrosine phosphatase 1 (PTPMT1, Q8WUK0); Cardiolipin synthase (CRLS1, Q9UJA2); Glycerol-3-phosphate acyltransferase

Genes in the diagram
GPAM

Metabolites
CDP-DG(12:0/15:0); Coenzyme A; Cytidine monophosphate; Cytidine triphosphate; Dihydroxyacetone phosphate; Glycerol 3-phosphate; Hydrogen Ion; Lauroyl-CoA; LysoPA(12:0/0:0); NAD; NADH; PA(12:0/15:0); Pentadecanoyl-CoA; PG(16:0/16:0); PGP(12:0/15:0); Phosphate; Pyrophosphate; Water

References
PMID 16678169, PMID 21173190, PMID 22409430, PMID 16460752, PMID 24549054, PMID 7772607, PMID 14702039, PMID 17974005